One subsystem of Generated from BioCyc Pathway/Genome Database (Guilouf/Stage_IRISA), a genome-scale metabolic model of Bacillus subtilis subsp. subtilis str. 168: 49 reactions and 12 genes.

reaction | equation | compartment | EC | gene rule | PMID
OHBUTYRYL-COA-EPIM-RXN-CPD-650//S-3-HYDROXYBUTANOYL-COA.33. | (R)-3-hydroxybutanoyl-CoA => (S)-3-hydroxybutanoyl-CoA | CCO-CYTOSOL | 5.1.2.3 | - | -
KETOACYLCOATHIOL-RXN-CPD-9965/ACETYL-COA//POLYMER-INST-3-KETOACYL-COA-C18-H36/CO-A.62. | POLYMER-INST-3-KETOACYL-COA-C18-H36 + coenzyme A => icosanoyl-CoA + acetyl-CoA | CCO-CYTOSOL | 2.3.1.16 | fadA | -
ACYLCOADEHYDROG-RXN-CPD-9965/ETF-Oxidized/PROTON//POLYMER-INST-TRANS-D2-ENOYL-COA-C16-H32/ETF-Reduced.82. | icosanoyl-CoA + an oxidized electron-transfer flavoprotein + H+ => POLYMER-INST-TRANS-D2-ENOYL-COA-C16-H32 + a reduced electron-transfer flavoprotein | CCO-CYTOSOL | 1.3.8.- | (ydbM) or (fadE) or (acdA) | -
ENOYL-COA-HYDRAT-RXN-POLYMER-INST-L-3-HYDROXYACYL-COA-C16-H32//POLYMER-INST-TRANS-D2-ENOYL-COA-C16-H32/WATER.88. | POLYMER-INST-TRANS-D2-ENOYL-COA-C16-H32 + H2O => POLYMER-INST-L-3-HYDROXYACYL-COA-C16-H32 | CCO-CYTOSOL | 4.2.1.17 | (fadB) or (fadN) | -
OHACYL-COA-DEHYDROG-RXN-NAD/POLYMER-INST-L-3-HYDROXYACYL-COA-C16-H32//NADH/POLYMER-INST-3-KETOACYL-COA-C16-H32/PROTON.94. | NAD+ + POLYMER-INST-L-3-HYDROXYACYL-COA-C16-H32 => NADH + POLYMER-INST-3-KETOACYL-COA-C16-H32 + H+ | CCO-CYTOSOL | 1.1.1.35 | fadN | -
KETOACYLCOATHIOL-RXN-POLYMER-INST-Saturated-Fatty-Acyl-CoA-C14-H28/ACETYL-COA//POLYMER-INST-3-KETOACYL-COA-C16-H32/CO-A.99. | POLYMER-INST-3-KETOACYL-COA-C16-H32 + coenzyme A => POLYMER-INST-Saturated-Fatty-Acyl-CoA-C14-H28 + acetyl-CoA | CCO-CYTOSOL | 2.3.1.16 | fadA | -
ACYLCOADEHYDROG-RXN-POLYMER-INST-Saturated-Fatty-Acyl-CoA-C14-H28/ETF-Oxidized/PROTON//POLYMER-INST-TRANS-D2-ENOYL-COA-C14-H28/ETF-Reduced.119. | POLYMER-INST-Saturated-Fatty-Acyl-CoA-C14-H28 + an oxidized electron-transfer flavoprotein + H+ => POLYMER-INST-TRANS-D2-ENOYL-COA-C14-H28 + a reduced electron-transfer flavoprotein | CCO-CYTOSOL | 1.3.8.- | (ydbM) or (fadE) or (acdA) | -
ENOYL-COA-HYDRAT-RXN-POLYMER-INST-L-3-HYDROXYACYL-COA-C14-H28//POLYMER-INST-TRANS-D2-ENOYL-COA-C14-H28/WATER.88. | POLYMER-INST-TRANS-D2-ENOYL-COA-C14-H28 + H2O => POLYMER-INST-L-3-HYDROXYACYL-COA-C14-H28 | CCO-CYTOSOL | 4.2.1.17 | (fadB) or (fadN) | -
OHACYL-COA-DEHYDROG-RXN-NAD/POLYMER-INST-L-3-HYDROXYACYL-COA-C14-H28//NADH/POLYMER-INST-3-KETOACYL-COA-C14-H28/PROTON.94. | NAD+ + POLYMER-INST-L-3-HYDROXYACYL-COA-C14-H28 => NADH + POLYMER-INST-3-KETOACYL-COA-C14-H28 + H+ | CCO-CYTOSOL | 1.1.1.35 | fadN | -
KETOACYLCOATHIOL-RXN-PALMITYL-COA/ACETYL-COA//POLYMER-INST-3-KETOACYL-COA-C14-H28/CO-A.66. | POLYMER-INST-3-KETOACYL-COA-C14-H28 + coenzyme A => palmitoyl-CoA + acetyl-CoA | CCO-CYTOSOL | 2.3.1.16 | fadA | -
ACYLCOADEHYDROG-RXN-PALMITYL-COA/ETF-Oxidized/PROTON//POLYMER-INST-TRANS-D2-ENOYL-COA-C12-H24/ETF-Reduced.86. | palmitoyl-CoA + an oxidized electron-transfer flavoprotein + H+ => POLYMER-INST-TRANS-D2-ENOYL-COA-C12-H24 + a reduced electron-transfer flavoprotein | CCO-CYTOSOL | 1.3.8.- | (ydbM) or (fadE) or (acdA) | -
ENOYL-COA-HYDRAT-RXN-POLYMER-INST-L-3-HYDROXYACYL-COA-C12-H24//POLYMER-INST-TRANS-D2-ENOYL-COA-C12-H24/WATER.88. | POLYMER-INST-TRANS-D2-ENOYL-COA-C12-H24 + H2O => POLYMER-INST-L-3-HYDROXYACYL-COA-C12-H24 | CCO-CYTOSOL | 4.2.1.17 | (fadB) or (fadN) | -
OHACYL-COA-DEHYDROG-RXN-NAD/POLYMER-INST-L-3-HYDROXYACYL-COA-C12-H24//NADH/POLYMER-INST-3-KETOACYL-COA-C12-H24/PROTON.94. | NAD+ + POLYMER-INST-L-3-HYDROXYACYL-COA-C12-H24 => NADH + POLYMER-INST-3-KETOACYL-COA-C12-H24 + H+ | CCO-CYTOSOL | 1.1.1.35 | fadN | -
KETOACYLCOATHIOL-RXN-POLYMER-INST-Saturated-Fatty-Acyl-CoA-C10-H20/ACETYL-COA//POLYMER-INST-3-KETOACYL-COA-C12-H24/CO-A.99. | POLYMER-INST-3-KETOACYL-COA-C12-H24 + coenzyme A => POLYMER-INST-Saturated-Fatty-Acyl-CoA-C10-H20 + acetyl-CoA | CCO-CYTOSOL | 2.3.1.16 | fadA | -
ACYLCOADEHYDROG-RXN-POLYMER-INST-Saturated-Fatty-Acyl-CoA-C10-H20/ETF-Oxidized/PROTON//POLYMER-INST-TRANS-D2-ENOYL-COA-C10-H20/ETF-Reduced.119. | POLYMER-INST-Saturated-Fatty-Acyl-CoA-C10-H20 + an oxidized electron-transfer flavoprotein + H+ => POLYMER-INST-TRANS-D2-ENOYL-COA-C10-H20 + a reduced electron-transfer flavoprotein | CCO-CYTOSOL | 1.3.8.- | (ydbM) or (fadE) or (acdA) | -
ENOYL-COA-HYDRAT-RXN-POLYMER-INST-L-3-HYDROXYACYL-COA-C10-H20//POLYMER-INST-TRANS-D2-ENOYL-COA-C10-H20/WATER.88. | POLYMER-INST-TRANS-D2-ENOYL-COA-C10-H20 + H2O => POLYMER-INST-L-3-HYDROXYACYL-COA-C10-H20 | CCO-CYTOSOL | 4.2.1.17 | (fadB) or (fadN) | -
OHACYL-COA-DEHYDROG-RXN-NAD/POLYMER-INST-L-3-HYDROXYACYL-COA-C10-H20//NADH/POLYMER-INST-3-KETOACYL-COA-C10-H20/PROTON.94. | NAD+ + POLYMER-INST-L-3-HYDROXYACYL-COA-C10-H20 => NADH + POLYMER-INST-3-KETOACYL-COA-C10-H20 + H+ | CCO-CYTOSOL | 1.1.1.35 | fadN | -
KETOACYLCOATHIOL-RXN-LAUROYLCOA-CPD/ACETYL-COA//POLYMER-INST-3-KETOACYL-COA-C10-H20/CO-A.68. | POLYMER-INST-3-KETOACYL-COA-C10-H20 + coenzyme A => lauroyl-CoA + acetyl-CoA | CCO-CYTOSOL | 2.3.1.16 | fadA | -
ACYLCOADEHYDROG-RXN-LAUROYLCOA-CPD/ETF-Oxidized/PROTON//POLYMER-INST-TRANS-D2-ENOYL-COA-C8-H16/ETF-Reduced.87. | lauroyl-CoA + an oxidized electron-transfer flavoprotein + H+ => POLYMER-INST-TRANS-D2-ENOYL-COA-C8-H16 + a reduced electron-transfer flavoprotein | CCO-CYTOSOL | 1.3.8.- | (ydbM) or (fadE) or (acdA) | -
ENOYL-COA-HYDRAT-RXN-POLYMER-INST-L-3-HYDROXYACYL-COA-C8-H16//POLYMER-INST-TRANS-D2-ENOYL-COA-C8-H16/WATER.86. | POLYMER-INST-TRANS-D2-ENOYL-COA-C8-H16 + H2O => POLYMER-INST-L-3-HYDROXYACYL-COA-C8-H16 | CCO-CYTOSOL | 4.2.1.17 | (fadB) or (fadN) | -
OHACYL-COA-DEHYDROG-RXN-NAD/POLYMER-INST-L-3-HYDROXYACYL-COA-C8-H16//NADH/POLYMER-INST-3-KETOACYL-COA-C8-H16/PROTON.92. | NAD+ + POLYMER-INST-L-3-HYDROXYACYL-COA-C8-H16 => NADH + POLYMER-INST-3-KETOACYL-COA-C8-H16 + H+ | CCO-CYTOSOL | 1.1.1.35 | fadN | -
KETOACYLCOATHIOL-RXN-POLYMER-INST-Saturated-Fatty-Acyl-CoA-C6-H12/ACETYL-COA//POLYMER-INST-3-KETOACYL-COA-C8-H16/CO-A.97. | POLYMER-INST-3-KETOACYL-COA-C8-H16 + coenzyme A => POLYMER-INST-Saturated-Fatty-Acyl-CoA-C6-H12 + acetyl-CoA | CCO-CYTOSOL | 2.3.1.16 | fadA | -
ACYLCOADEHYDROG-RXN-POLYMER-INST-Saturated-Fatty-Acyl-CoA-C6-H12/ETF-Oxidized/PROTON//T2-DECENOYL-COA/ETF-Reduced.94. | POLYMER-INST-Saturated-Fatty-Acyl-CoA-C6-H12 + an oxidized electron-transfer flavoprotein + H+ => trans-dec-2-enoyl-CoA + a reduced electron-transfer flavoprotein | CCO-CYTOSOL | 1.3.8.- | (ydbM) or (fadE) or (acdA) | -
ENOYL-COA-HYDRAT-RXN-POLYMER-INST-L-3-HYDROXYACYL-COA-C6-H12//T2-DECENOYL-COA/WATER.63. | trans-dec-2-enoyl-CoA + H2O => POLYMER-INST-L-3-HYDROXYACYL-COA-C6-H12 | CCO-CYTOSOL | 4.2.1.17 | (fadB) or (fadN) | -
OHACYL-COA-DEHYDROG-RXN-NAD/POLYMER-INST-L-3-HYDROXYACYL-COA-C6-H12//NADH/POLYMER-INST-3-KETOACYL-COA-C6-H12/PROTON.92. | NAD+ + POLYMER-INST-L-3-HYDROXYACYL-COA-C6-H12 => NADH + POLYMER-INST-3-KETOACYL-COA-C6-H12 + H+ | CCO-CYTOSOL | 1.1.1.35 | fadN | -
KETOACYLCOATHIOL-RXN-CPD-196/ACETYL-COA//POLYMER-INST-3-KETOACYL-COA-C6-H12/CO-A.60. | POLYMER-INST-3-KETOACYL-COA-C6-H12 + coenzyme A => octanoyl-CoA + acetyl-CoA | CCO-CYTOSOL | 2.3.1.16 | fadA | -
ACYLCOADEHYDROG-RXN-CPD-196/ETF-Oxidized/PROTON//POLYMER-INST-TRANS-D2-ENOYL-COA-C4-H8/ETF-Reduced.79. | octanoyl-CoA + an oxidized electron-transfer flavoprotein + H+ => POLYMER-INST-TRANS-D2-ENOYL-COA-C4-H8 + a reduced electron-transfer flavoprotein | CCO-CYTOSOL | 1.3.8.- | (ydbM) or (fadE) or (acdA) | -
ENOYL-COA-HYDRAT-RXN-POLYMER-INST-L-3-HYDROXYACYL-COA-C4-H8//POLYMER-INST-TRANS-D2-ENOYL-COA-C4-H8/WATER.84. | POLYMER-INST-TRANS-D2-ENOYL-COA-C4-H8 + H2O => POLYMER-INST-L-3-HYDROXYACYL-COA-C4-H8 | CCO-CYTOSOL | 4.2.1.17 | (fadB) or (fadN) | -
OHACYL-COA-DEHYDROG-RXN-NAD/POLYMER-INST-L-3-HYDROXYACYL-COA-C4-H8//NADH/POLYMER-INST-3-KETOACYL-COA-C4-H8/PROTON.90. | NAD+ + POLYMER-INST-L-3-HYDROXYACYL-COA-C4-H8 => NADH + POLYMER-INST-3-KETOACYL-COA-C4-H8 + H+ | CCO-CYTOSOL | 1.1.1.35 | fadN | -
KETOACYLCOATHIOL-RXN-POLYMER-INST-Saturated-Fatty-Acyl-CoA-C2-H4/ACETYL-COA//POLYMER-INST-3-KETOACYL-COA-C4-H8/CO-A.95. | POLYMER-INST-3-KETOACYL-COA-C4-H8 + coenzyme A => POLYMER-INST-Saturated-Fatty-Acyl-CoA-C2-H4 + acetyl-CoA | CCO-CYTOSOL | 2.3.1.16 | fadA | -
ACYLCOADEHYDROG-RXN-POLYMER-INST-Saturated-Fatty-Acyl-CoA-C2-H4/ETF-Oxidized/PROTON//POLYMER-INST-TRANS-D2-ENOYL-COA-C2-H4/ETF-Reduced.115. | POLYMER-INST-Saturated-Fatty-Acyl-CoA-C2-H4 + an oxidized electron-transfer flavoprotein + H+ => POLYMER-INST-TRANS-D2-ENOYL-COA-C2-H4 + a reduced electron-transfer flavoprotein | CCO-CYTOSOL | 1.3.8.- | (ydbM) or (fadE) or (acdA) | -
ENOYL-COA-HYDRAT-RXN-POLYMER-INST-L-3-HYDROXYACYL-COA-C2-H4//POLYMER-INST-TRANS-D2-ENOYL-COA-C2-H4/WATER.84. | POLYMER-INST-TRANS-D2-ENOYL-COA-C2-H4 + H2O => POLYMER-INST-L-3-HYDROXYACYL-COA-C2-H4 | CCO-CYTOSOL | 4.2.1.17 | (fadB) or (fadN) | -
OHACYL-COA-DEHYDROG-RXN-NAD/POLYMER-INST-L-3-HYDROXYACYL-COA-C2-H4//NADH/POLYMER-INST-3-KETOACYL-COA-C2-H4/PROTON.90. | NAD+ + POLYMER-INST-L-3-HYDROXYACYL-COA-C2-H4 => NADH + POLYMER-INST-3-KETOACYL-COA-C2-H4 + H+ | CCO-CYTOSOL | 1.1.1.35 | fadN | -
KETOACYLCOATHIOL-RXN-BUTYRYL-COA/ACETYL-COA//POLYMER-INST-3-KETOACYL-COA-C2-H4/CO-A.63. | POLYMER-INST-3-KETOACYL-COA-C2-H4 + coenzyme A => butanoyl-CoA + acetyl-CoA | CCO-CYTOSOL | 2.3.1.16 | fadA | -
ENOYL-COA-DELTA-ISOM-RXN-POLYMER-INST-CIS-DELTA3-ENOYL-COA-C0-H0//CROTONYL-COA.54. | POLYMER-INST-CIS-DELTA3-ENOYL-COA-C0-H0 => crotonyl-CoA | CCO-CYTOSOL | 5.3.3.8 | - | -
ENOYL-COA-DELTA-ISOM-RXN-POLYMER-INST-CIS-DELTA3-ENOYL-COA-C2-H4//POLYMER-INST-TRANS-D2-ENOYL-COA-C2-H4.79. | POLYMER-INST-CIS-DELTA3-ENOYL-COA-C2-H4 => POLYMER-INST-TRANS-D2-ENOYL-COA-C2-H4 | CCO-CYTOSOL | 5.3.3.8 | - | -
ENOYL-COA-DELTA-ISOM-RXN-POLYMER-INST-CIS-DELTA3-ENOYL-COA-C4-H8//POLYMER-INST-TRANS-D2-ENOYL-COA-C4-H8.79. | POLYMER-INST-CIS-DELTA3-ENOYL-COA-C4-H8 => POLYMER-INST-TRANS-D2-ENOYL-COA-C4-H8 | CCO-CYTOSOL | 5.3.3.8 | - | -
ENOYL-COA-DELTA-ISOM-RXN-POLYMER-INST-CIS-DELTA3-ENOYL-COA-C6-H12//T2-DECENOYL-COA.58. | POLYMER-INST-CIS-DELTA3-ENOYL-COA-C6-H12 => trans-dec-2-enoyl-CoA | CCO-CYTOSOL | 5.3.3.8 | - | -
ENOYL-COA-DELTA-ISOM-RXN-POLYMER-INST-CIS-DELTA3-ENOYL-COA-C8-H16//POLYMER-INST-TRANS-D2-ENOYL-COA-C8-H16.81. | POLYMER-INST-CIS-DELTA3-ENOYL-COA-C8-H16 => POLYMER-INST-TRANS-D2-ENOYL-COA-C8-H16 | CCO-CYTOSOL | 5.3.3.8 | - | -
ENOYL-COA-DELTA-ISOM-RXN-POLYMER-INST-CIS-DELTA3-ENOYL-COA-C10-H20//POLYMER-INST-TRANS-D2-ENOYL-COA-C10-H20.83. | POLYMER-INST-CIS-DELTA3-ENOYL-COA-C10-H20 => POLYMER-INST-TRANS-D2-ENOYL-COA-C10-H20 | CCO-CYTOSOL | 5.3.3.8 | - | -
ENOYL-COA-DELTA-ISOM-RXN-POLYMER-INST-CIS-DELTA3-ENOYL-COA-C12-H24//POLYMER-INST-TRANS-D2-ENOYL-COA-C12-H24.83. | POLYMER-INST-CIS-DELTA3-ENOYL-COA-C12-H24 => POLYMER-INST-TRANS-D2-ENOYL-COA-C12-H24 | CCO-CYTOSOL | 5.3.3.8 | - | -
ENOYL-COA-DELTA-ISOM-RXN-POLYMER-INST-CIS-DELTA3-ENOYL-COA-C14-H28//POLYMER-INST-TRANS-D2-ENOYL-COA-C14-H28.83. | POLYMER-INST-CIS-DELTA3-ENOYL-COA-C14-H28 => POLYMER-INST-TRANS-D2-ENOYL-COA-C14-H28 | CCO-CYTOSOL | 5.3.3.8 | - | -
ENOYL-COA-DELTA-ISOM-RXN-POLYMER-INST-CIS-DELTA3-ENOYL-COA-C16-H32//POLYMER-INST-TRANS-D2-ENOYL-COA-C16-H32.83. | POLYMER-INST-CIS-DELTA3-ENOYL-COA-C16-H32 => POLYMER-INST-TRANS-D2-ENOYL-COA-C16-H32 | CCO-CYTOSOL | 5.3.3.8 | - | -
ACYLCOASYN-RXN-BUTYRIC_ACID/CO-A/ATP//BUTYRYL-COA/PPI/AMP.43. | butanoate + coenzyme A + ATP => butanoyl-CoA + diphosphate + AMP | CCO-CYTOSOL | 6.2.1.3 | (ytcI) or (ydaB) or (yhfT) or (ldeI) or (lcfB) or (lcfA) | -
ACYLCOASYN-RXN-POLYMER-INST-CPD66-39-C2-H4/CO-A/ATP//POLYMER-INST-Saturated-Fatty-Acyl-CoA-C2-H4/PPI/AMP.90. | POLYMER-INST-CPD66-39-C2-H4 + coenzyme A + ATP => POLYMER-INST-Saturated-Fatty-Acyl-CoA-C2-H4 + diphosphate + AMP | CCO-CYTOSOL | 6.2.1.3 | (ytcI) or (ydaB) or (yhfT) or (ldeI) or (lcfB) or (lcfA) | -
ACYLCOASYN-RXN-POLYMER-INST-CPD66-39-C6-H12/CO-A/ATP//POLYMER-INST-Saturated-Fatty-Acyl-CoA-C6-H12/PPI/AMP.92. | POLYMER-INST-CPD66-39-C6-H12 + coenzyme A + ATP => POLYMER-INST-Saturated-Fatty-Acyl-CoA-C6-H12 + diphosphate + AMP | CCO-CYTOSOL | 6.2.1.3 | (ytcI) or (ydaB) or (yhfT) or (ldeI) or (lcfB) or (lcfA) | -
ACYLCOASYN-RXN-POLYMER-INST-CPD66-39-C10-H20/CO-A/ATP//POLYMER-INST-Saturated-Fatty-Acyl-CoA-C10-H20/PPI/AMP.94. | POLYMER-INST-CPD66-39-C10-H20 + coenzyme A + ATP => POLYMER-INST-Saturated-Fatty-Acyl-CoA-C10-H20 + diphosphate + AMP | CCO-CYTOSOL | 6.2.1.3 | (ytcI) or (ydaB) or (yhfT) or (ldeI) or (lcfB) or (lcfA) | -
ACYLCOASYN-RXN-POLYMER-INST-CPD66-39-C14-H28/CO-A/ATP//POLYMER-INST-Saturated-Fatty-Acyl-CoA-C14-H28/PPI/AMP.94. | POLYMER-INST-CPD66-39-C14-H28 + coenzyme A + ATP => POLYMER-INST-Saturated-Fatty-Acyl-CoA-C14-H28 + diphosphate + AMP | CCO-CYTOSOL | 6.2.1.3 | (ytcI) or (ydaB) or (yhfT) or (ldeI) or (lcfB) or (lcfA) | -
ACYLCOASYN-RXN-POLYMER-INST-CPD66-39-C16-H32/CO-A/ATP//CPD-9965/PPI/AMP.57. | POLYMER-INST-CPD66-39-C16-H32 + coenzyme A + ATP => icosanoyl-CoA + diphosphate + AMP | CCO-CYTOSOL | 6.2.1.3 | (ytcI) or (ydaB) or (yhfT) or (ldeI) or (lcfB) or (lcfA) | -

Subsystem: fatty acid beta-oxidation I